SRR9205972.asm1 (Gibbons-Lab/2021_microbiome_course_data): Starch and sucrose metabolism
Organism: an organism or community that the file does not name
10 reactions and 11 genes.
The model file names no subsystems; reactions are grouped by the subsystem or pathway that their identifiers have in BiGG, VMH, KEGG or MetaCyc, so a group may be only a fragment of its pathway.

reaction | equation | compartment | EC | gene rule | PMID
Beta-glucosidase | Cellobiose + H2O <=> 2 D-Glucose | cytosol | 3.2.1.21, 3.2.1.74 | k141_5_175 or k141_71_68 | -
Maltose 6  phosphate glucosidase | H2O + Maltose 6'-phosphate <=> D-Glucose 6-phosphate + D-Glucose | cytosol | 3.2.1.122 | - | -
Beta-glucoside kinase | ATP + Cellobiose + H2O => ADP + D-Glucose 6-phosphate + D-Glucose + H+ | cytosol | - | k141_5_38 | -
RXN-12960 | ATP + Maltose <=> ADP + H+ + Alpha-maltose 1-phosphate | cytosol | - | k141_19_27 | -
Maltosyltransferase  4 units specific | 2 Alpha-maltose 1-phosphate => Glycogen 4 units linear glucan + 2 Phosphate | cytosol | - | - | -
1 4 alpha glucan branching enzyme  glyg4n   bglyg4n | Glycogen 4 units linear glucan => Branching glycogen 4 units | cytosol | - | - | -
Glycogen debranching enzyme  bglyg4n   glyg4n | Branching glycogen 4 units => Glycogen 4 units linear glucan | cytosol | - | k141_69_187 | -
Isoamylase | Branching glycogen 4 units + H2O => Maltotetraose | cytosol | - | k141_69_187 | -
Alpha glucosidase | H2O + Maltose => 2 D-Glucose | cytosol | 3.2.1.20 | k141_19_19 or k141_19_27 or k141_19_28 or k141_19_29 or k141_46_184 or k141_63_137 | -
MNXR86162 | Maltose + Phosphate => H2O + Maltose 6'-phosphate | cytosol | - | k141_43_43 | -